Retinol metabolism in Ruminococcus flavefaciens 17
Subsystem of Ruminococcus flavefaciens_17 (mohammadrezazargar/cowmunity1.0), a genome-scale metabolic model of Ruminococcus flavefaciens 17. It holds 3 reactions and 1 gene.
The model file names no subsystems; reactions are grouped by the subsystem or pathway that their identifiers have in BiGG, VMH, KEGG or MetaCyc, so a group may be only a fragment of its pathway.

1. Palmitoyl-CoA:retinol O-acyltransferase (rxn01701_c0), EC 2.3.1.76
   Palmitoyl-CoA + Retinol <-> CoA + Retinol palmitate  (cytosol_0)
   Genes: fig|1030842.4.peg.59

2. Acyl-CoA:retinol O-acyltransferase (rxn06160_c0), EC 2.3.1.76
   Retinol + Acyl-CoA <-> CoA + H+ + Retinyl ester  (cytosol_0)
   Genes: fig|1030842.4.peg.59

3. Palmitoyl-CoA:retinol O-acyltransferase (rxn11892_c0), EC 2.3.1.76
   Palmitoyl-CoA + 11-cis-Retinol <-> CoA + 11-cis-Retinyl palmitate  (cytosol_0)
   Genes: fig|1030842.4.peg.59